# Cardiolipin Biosynthesis CL(14:1(9Z)/14:1(11Z)/16:1(11Z)/18:1(9Z)) (SMP0009572, PW010430)

Organism: Saccharomyces cerevisiae
Category: Metabolite Pathway / Metabolic

## Description
The biosynthesis of cardiolipin (CL) begins in the endoplasmic reticulum. Glycerone phosphate interacts with an NADPH resulting in the release of NADP and glycerol 3-phosphate. Glycerol 3-phosphate reacts with glycerol-3-phosphate O-acyltransferase resulting in the release of 1-acyl-sn-glycerol 3-phosphate (lysophosphatidic acid or LysoPA). The resulting compound reacts with an acyl-CoA via lysophosphatidate acyltransferase, resulting in the release of a phosphatidic acid (PA or 1,2-diacyl-sn-glycerol 3-phosphate). Phosphatidic acid is transported to the mitochondrial outer membrane. Once in, it gets transported into the mitochondrial inner membrane. The phosphatidic acid reacts with cytidine triphosphate through a phosphatidate cytidyltransferase resulting in the release of a CDP-diacylglycerol (CDP-DG). The resulting compound reacts with a glycerol 3-phosphate through a CDP-diacylglycerol-glycerol-3-phosphate 3-phosphatidyltransferase resulting in the release of cytidine monophosphate and phosphatidylglycerophosphate (PGP). PGP reacts with phosphatidylglycerophosphatase GEP4 resulting in the release of phosphatidylglycerol (PG). PG reacts with a CDP-DG through a cardiolipin synthase resulting in the release of CL and cytidine monophosphate. Cardiolipin remodelling begins with the removal of an acyl chain to form 1-monolysocardiolipin (1-MLCL) via the lipase Cld1p. This is followed by the enzyme Taz1p transferring an acyl chain from a phospholipid (e.g. phosphatidylcholine) to reform cardiolipin.

## Reactions and transport
1. Hydrogen Ion + Glycerone phosphate + NADPH => NADP + Glycerol 3-phosphate
2. (2E)-Hexadecenoyl-CoA + Glycerol 3-phosphate => Coenzyme A + 1-palmitoylglycerol 3-phosphate; catalyst: Glycerol-3-phosphate O-acyltransferase (GPT2, SCT1)
3. Palmityl-CoA + 1-palmitoylglycerol 3-phosphate => Coenzyme A + PA(14:1(9Z)/14:1(11Z)); catalyst: oleoyl-CoA: lysophosphatidate acyltransferase (LOA1, ALE1, TGL4, SLC1, TGL5)
4. Transport: PA(14:1(9Z)/14:1(11Z)) [Endoplasmic Reticulum] => PA(14:1(9Z)/14:1(11Z)) [Mitochondrial Outer Membrane]; transporter: ERMES COMPLEX (MMM1, MDM12, MDM10, MDM34)
5. Transport: PA(14:1(9Z)/14:1(11Z)) [Mitochondrial Outer Membrane] => PA(14:1(9Z)/14:1(11Z)) [Inner Membrane]; transporter: Ups1/Mdm35p heterodimer (UPS1, MDM35)
6. Cytidine triphosphate + Hydrogen Ion + PA(14:1(9Z)/14:1(11Z)) => CDP-DG(14:1(9Z)/14:1(11Z)) + Pyrophosphate; catalyst: Phosphatidate cytidylyltransferase (CDS1, TAM41); EC 2.7.7.41
7. CDP-DG(14:1(9Z)/14:1(11Z)) + Glycerol 3-phosphate => Cytidine monophosphate + PGP(16:0/16:0) + Hydrogen Ion; catalyst: CDP-diacylglycerol--glycerol-3-phosphate 3-phosphatidyltransferase (PGS1); EC 2.7.8.5
8. Water + PGP(16:0/16:0) => PG(16:0/16:0) + Phosphate; catalyst: Phosphatidylglycerophosphatase GEP4, mitochondrial (GEP4); EC 3.1.3.27
9. PG(16:0/16:0) + CDP-DG(16:1(11Z)/18:1(9Z)) => Cytidine monophosphate + CL(14:1(9Z)/14:1(11Z)/16:1(11Z)/18:1(9Z)) + Hydrogen Ion; catalyst: Cardiolipin synthase (CMP-forming) (CRD1); EC 2.7.8.41
10. CL(14:1(9Z)/14:1(11Z)/16:1(11Z)/18:1(9Z)) => CL(14:1(9Z)/14:1(11Z)/16:1(11Z)/18:1(9Z)) (the change is not specified)
11. CL(14:1(9Z)/14:1(11Z)/16:1(11Z)/18:1(9Z)) => 1-MLCL(0:0/16:0/16:0/16:0); catalyst: lipase Cldp1 (CENPK1137D_3078)
12. 1-MLCL(0:0/16:0/16:0/16:0) => 2-MLCL(16:0/16:0/16:0/0:0)
13. 2-MLCL(16:0/16:0/16:0/0:0) => 2-MLCL(16:0/16:0/16:0/0:0) (the change is not specified)
14. 2-MLCL(16:0/16:0/16:0/0:0) => CL(14:1(9Z)/14:1(11Z)/16:1(11Z)/18:1(9Z)); catalyst: transacylase Taz1p (CENPK1137D_1833)

## Proteins
Glycerol-3-phosphate O-acyltransferase 2 (GPT2, P36148); Glycerol-3-phosphate O-acyltransferase 1 (SCT1, P32784); acyl-CoA:lyso-phospholipid acyltransferase (ALE1, Q08548); Probable 1-acyl-sn-glycerol-3-phosphate acyltransferase (SLC1, P33333); Lipase 4 (TGL4, P36165); Lysophosphatidic acid:oleoyl-CoA acyltransferase 1 (LOA1, Q06508); Lipase 5 (TGL5, Q12043); CDP-diacylglycerol--glycerol-3-phosphate 3-phosphatidyltransferase (PGS1, P25578); Phosphatidate cytidylyltransferase, mitochondrial (TAM41, P53230); Phosphatidylglycerophosphatase GEP4, mitochondrial (GEP4, P38812); Protein UPS1, mitochondrial (UPS1, Q05776); Mitochondrial distribution and morphology protein 34 (MDM34, P53083); Phosphatidate cytidylyltransferase (CDS1, P38221); Mitochondrial distribution and morphology protein 35 (MDM35, O60200); Maintenance of mitochondrial morphology protein 1 (MMM1, P41800); Mitochondrial distribution and morphology protein 10 (MDM10, P18409); Mitochondrial distribution and morphology protein 12 (MDM12, Q92328); Cardiolipin synthase (CMP-forming) (CRD1, Q07560); lipase Cldp1 (CENPK1137D_3078, N1P9W4); transacylase Taz1p (CENPK1137D_1833, N1NWI7)

## Metabolites
(2E)-Hexadecenoyl-CoA; 1-MLCL(0:0/16:0/16:0/16:0); 1-palmitoylglycerol 3-phosphate; 2-MLCL(16:0/16:0/16:0/0:0); CDP-DG(14:1(9Z)/14:1(11Z)); CDP-DG(16:1(11Z)/18:1(9Z)); CL(14:1(9Z)/14:1(11Z)/16:1(11Z)/18:1(9Z)); Coenzyme A; Cytidine monophosphate; Cytidine triphosphate; Glycerol 3-phosphate; Glycerone phosphate; Hydrogen Ion; NADP; NADPH; PA(14:1(9Z)/14:1(11Z)); PG(16:0/16:0); PGP(16:0/16:0); Palmityl-CoA; Phosphate; Pyrophosphate; Water

## References
PMID 8196651, PMID 7961476, PMID 15210723, PMID 7476212, PMID 8789261, PMID 9169874, PMID 11544256, PMID 8196765, PMID 24374639, PMID 7608137, PMID 1332308, PMID 8972579, PMID 8203164